Fructose and mannose metabolism in Enterococcus faecalis SF21520
Subsystem of AGORA2 Enterococcus faecalis SF21520, a genome-scale metabolic model of Enterococcus faecalis SF21520, version 2.01. It holds 11 reactions and 9 genes.

- D-Fructose 1-phosphate ⇌ Dihydroxyacetone phosphate + D-Glyceraldehyde in the cytosol. D-Fructose 1-Phosphate D-Glyceraldehyde-3-Phosphate-Lyase (EC 4.1.2.13), encoded by WQ3_RS10195. Rhea 30854; KEGG R02568; MetaNetX MNXR99460.
- L-Rhamnulose 1-phosphate ⇌ Dihydroxyacetone phosphate + (S)-lactaldehyde in the cytosol. Rhamnulose-1-phosphate aldolase (EC 4.1.2.19), encoded by WQ3_RS06685. MetaNetX MNXR84117.
- ATP + D-Mannose → ADP + H+ + D-Mannose 6-phosphate in the cytosol. Hexokinase (D-Mannose:ATP) (EC 2.7.1.1, 2.7.1.7), no gene assigned. Rhea 11031; KEGG R01326; MetaNetX MNXR95795.
- D-Mannose 6-phosphate ⇌ D-Fructose 6-phosphate in the cytosol. Mannose-6-Phosphate Isomerase (EC 5.3.1.8), encoded by WQ3_RS16015. KEGG R01819; MetaNetX MNXR101382.
- D-Mannitol 1-phosphate + NAD+ ⇌ D-Fructose 6-phosphate + H+ + NADH in the cytosol. mannitol-1-phosphate 5-dehydrogenase (EC 1.1.1.17), encoded by WQ3_RS06580. MetaNetX MNXR83262.
- NAD+ + D-Sorbitol 6-phosphate ⇌ D-Fructose 6-phosphate + H+ + NADH in the cytosol. sorbitol-6-phosphate dehydrogenase (EC 1.1.1.140), encoded by WQ3_RS04030. MetaNetX MNXR84172.
- D-Mannose 1-phosphate ⇌ D-Mannose 6-phosphate in the cytosol. Phosphomannomutase (EC 5.4.2.8), encoded by WQ3_RS15385. Rhea 11143; KEGG R01818; MetaNetX MNXR101729.
- L-Rhamnose ⇌ L-Rhamnulose in the cytosol. L-rhamnose isomerase (EC 5.3.1.14), encoded by WQ3_RS06680. MetaNetX MNXR4630.
- ATP + L-Rhamnulose → ADP + H+ + L-Rhamnulose 1-phosphate in the cytosol. rhamnulokinase (EC 2.7.1.5), encoded by WQ3_RS06675. MetaNetX MNXR4631.
- D-glucose ⇌ D-Fructose in the cytosol. xylose isomerase (EC 5.3.1.5), encoded by WQ3_RS07170. MetaNetX MNXR93649.
- ATP + D-Fructose → ADP + D-Fructose 6-phosphate + H+ in the cytosol. Hexokinase (D-Fructose:ATP) (EC 2.7.1.1, 2.7.1.4), no gene assigned. KEGG R00867; MetaNetX MNXR100614.

Genes: WQ3_RS10195, WQ3_RS06580, WQ3_RS16015, WQ3_RS15385, WQ3_RS06680, WQ3_RS06675, WQ3_RS06685, WQ3_RS04030, WQ3_RS07170